A KEGG organism pathway
Organism: Triticum urartu (red wild einkorn wheat) (Eukaryotes > Plants > Monocots > Grass family) (part 1 of 2)
Projected from a reference pathway through KEGG orthologs, so not all of it need apply to this organism.

## Reaction sequence 1
1. CO2 + D-Ribulose 1,5-bisphosphate <=> 3-Phospho-D-glycerate. D-Ribulose 1,5-bisphosphate + CO2 + H2O <=> 2 3-Phospho-D-glycerate (R00024, EC 4.1.1.39). Catalysed by ribulose-bisphosphate carboxylase large chain: 125525273, 125530842, 125532415, 125542917, 125543018, 125544104, rbcL (16792922); ribulose-bisphosphate carboxylase small chain: 125508945, 125508947, 125535358, 125535359, 125535360, 125535361, 125535362, 125535364.
2. 3-Phospho-D-glycerate <=> 3-Phospho-D-glyceroyl phosphate. ATP + 3-Phospho-D-glycerate <=> ADP + 3-Phospho-D-glyceroyl phosphate (R01512, EC 2.7.2.3). Catalysed by phosphoglycerate kinase: 125506027, 125517439, 125522523, 125522773, 125522814.
3. 3-Phospho-D-glyceroyl phosphate <=> D-Glyceraldehyde 3-phosphate. D-Glyceraldehyde 3-phosphate + Orthophosphate + NAD+ <=> 3-Phospho-D-glyceroyl phosphate + NADH + H+ (R01061, EC 1.2.1.12). Catalysed by glyceraldehyde 3-phosphate dehydrogenase (phosphorylating): 125513701, 125517338, 125519855, 125520835, 125546571, 125556094. Alternatively: D-Glyceraldehyde 3-phosphate + Orthophosphate + NADP+ <=> 3-Phospho-D-glyceroyl phosphate + NADPH + H+ (R01063, EC 1.2.1.13). Catalysed by glyceraldehyde-3-phosphate dehydrogenase (NADP+) (phosphorylating): 125538674.
4. D-Glyceraldehyde 3-phosphate <=> Glycerone phosphate (R01015, EC 5.3.1.1). Catalysed by triosephosphate isomerase (TIM): TIM (125510140), 125532423, 125542652, 125548812.
5. D-Glyceraldehyde 3-phosphate + Glycerone phosphate <=> D-Fructose 1,6-bisphosphate. D-Fructose 1,6-bisphosphate <=> Glycerone phosphate + D-Glyceraldehyde 3-phosphate (R01068, EC 4.1.2.13). Catalysed by fructose-bisphosphate aldolase, class I: 125517954, 125525313, 125542329, 125545476, 125545478, 125550941.
6. D-Fructose 1,6-bisphosphate <=> D-Fructose 6-phosphate. D-Fructose 1,6-bisphosphate + H2O <=> D-Fructose 6-phosphate + Orthophosphate (R00762, EC 3.1.3.11). Catalysed by fructose-1,6-bisphosphatase I: 125519761, 125519910, 125521619, 125545368, HCEF1 (125552239).
7. D-Fructose 6-phosphate + D-Glyceraldehyde 3-phosphate <=> D-Erythrose 4-phosphate + D-Xylulose 5-phosphate (R01067, EC 2.2.1.1). Catalysed by transketolase: 125520637, 125535417, 125535424.
8. D-Erythrose 4-phosphate + Glycerone phosphate <=> Sedoheptulose 1,7-bisphosphate. Sedoheptulose 1,7-bisphosphate <=> Glycerone phosphate + D-Erythrose 4-phosphate (R01829, EC 4.1.2.13). Catalysed by fructose-bisphosphate aldolase, class I: 125517954, 125525313, 125542329, 125545476, 125545478, 125550941.
9. From the product of step 7: D-Erythrose 4-phosphate + D-Fructose 6-phosphate <=> Sedoheptulose 7-phosphate + D-Glyceraldehyde 3-phosphate. Sedoheptulose 7-phosphate + D-Glyceraldehyde 3-phosphate <=> D-Erythrose 4-phosphate + D-Fructose 6-phosphate (R08575, EC 2.2.1.2). Catalysed by transaldolase: 125520206, TRA2 (125545825).
10. From the product of step 8: Sedoheptulose 1,7-bisphosphate <=> Sedoheptulose 7-phosphate. Sedoheptulose 1,7-bisphosphate + H2O <=> Sedoheptulose 7-phosphate + Orthophosphate (R01845, EC 3.1.3.37). Catalysed by sedoheptulose-bisphosphatase: SBPASE (125527740).
11. Sedoheptulose 7-phosphate + D-Glyceraldehyde 3-phosphate <=> D-Ribose 5-phosphate + D-Xylulose 5-phosphate (R01641, EC 2.2.1.1). Catalysed by transketolase: 125520637, 125535417, 125535424.
12. D-Ribose 5-phosphate <=> D-Ribulose 5-phosphate (R01056, EC 5.3.1.6). Catalysed by ribose 5-phosphate isomerase A: 125513705, 125530005, 125536958.
13. From the product of step 11: D-Xylulose 5-phosphate <=> D-Ribulose 5-phosphate. D-Ribulose 5-phosphate <=> D-Xylulose 5-phosphate (R01529, EC 5.1.3.1). Catalysed by ribulose-phosphate 3-epimerase: 125509889, RPE (125552774).
14. D-Ribulose 5-phosphate <=> D-Ribulose 1,5-bisphosphate. ATP + D-Ribulose 5-phosphate <=> ADP + D-Ribulose 1,5-bisphosphate (R01523, EC 2.7.1.19). Catalysed by phosphoribulokinase: PRK (125514212).

## Reaction sequence 2
1. beta-D-Glucose 6-phosphate <=> D-Glucono-1,5-lactone 6-phosphate. beta-D-Glucose 6-phosphate + NADP+ <=> D-Glucono-1,5-lactone 6-phosphate + NADPH + H+ (R02736, EC 1.1.1.363, 1.1.1.49). Catalysed by glucose-6-phosphate 1-dehydrogenase: 125508711, 125513696, 125531254, 125535372, 125538772, 125551869. Alternatively: beta-D-Glucose 6-phosphate + NAD+ <=> D-Glucono-1,5-lactone 6-phosphate + NADH + H+ (R10907, EC 1.1.1.363). Catalysed by glucose-6-phosphate 1-dehydrogenase: 125508711, 125513696, 125531254, 125535372, 125538772, 125551869.
2. D-Glucono-1,5-lactone 6-phosphate <=> 6-Phospho-D-gluconate. D-Glucono-1,5-lactone 6-phosphate + H2O <=> 6-Phospho-D-gluconate (R02035, EC 3.1.1.31). Catalysed by 6-phosphogluconolactonase: 125510237, 125521435, 125536250.
3. 6-Phospho-D-gluconate <=> D-Ribulose 5-phosphate. 6-Phospho-D-gluconate + NADP+ <=> D-Ribulose 5-phosphate + CO2 + NADPH + H+ (R01528, EC 1.1.1.44). Catalysed by 6-phosphogluconate dehydrogenase: 125520826, 125520861, 125523633. Alternatively: 6-Phospho-D-gluconate + NAD+ <=> D-Ribulose 5-phosphate + CO2 + NADH + H+ (R10221, EC 1.1.1.343). Catalysed by 6-phosphogluconate dehydrogenase: 125520826, 125520861, 125523633.
4. D-Ribulose 5-phosphate <=> D-Xylulose 5-phosphate. Reaction R01529 (125509889, RPE), as in step 13 of reaction sequence 1.
5. From the product of step 3: D-Ribulose 5-phosphate <=> D-Ribose 5-phosphate. Reaction R01056 (125513705, 125530005, 125536958), as in step 12 of reaction sequence 1.
6. D-Ribose 5-phosphate + D-Xylulose 5-phosphate <=> Sedoheptulose 7-phosphate + D-Glyceraldehyde 3-phosphate. Reaction R01641 (125520637, 125535417, 125535424), as in step 11 of reaction sequence 1.
7. Sedoheptulose 7-phosphate + D-Glyceraldehyde 3-phosphate <=> D-Erythrose 4-phosphate + D-Fructose 6-phosphate. Reaction R08575 (125520206, TRA2), as in step 9 of reaction sequence 1.
8. D-Erythrose 4-phosphate + D-Xylulose 5-phosphate <=> D-Fructose 6-phosphate + D-Glyceraldehyde 3-phosphate. Reaction R01067 (125520637, 125535417, 125535424), as in step 7 of reaction sequence 1.
9. D-Fructose 6-phosphate <=> alpha-D-Glucose 6-phosphate. alpha-D-Glucose 6-phosphate <=> D-Fructose 6-phosphate (R13199, EC 5.3.1.9). Catalysed by glucose-6-phosphate isomerase: PGI1 (125509611), 125544371.
10. alpha-D-Glucose 6-phosphate <=> beta-D-Glucose 6-phosphate (R02739, EC 5.1.3.15, 5.3.1.9). Catalysed by glucose-6-phosphate 1-epimerase: 125509097, 125517201, 125528984, 125529884, 125539583; glucose-6-phosphate isomerase: PGI1, 125544371.

## Reaction sequence 3
1. Phosphoenolpyruvate <=> Oxaloacetate. Orthophosphate + Oxaloacetate <=> H2O + Phosphoenolpyruvate + CO2 (R00345, EC 4.1.1.31). Catalysed by phosphoenolpyruvate carboxylase: 125512544, 125517428, 125520902, 125542213, 125544794, PPC4 (125547463).
2. Oxaloacetate <=> (S)-Malate. (S)-Malate + NADP+ <=> Oxaloacetate + NADPH + H+ (R00343, EC 1.1.1.82). Catalysed by malate dehydrogenase (NADP+): 125529370.
3. (S)-Malate <=> Pyruvate + CO2. (S)-Malate + NADP+ <=> Pyruvate + CO2 + NADPH + H+ (R00216, EC 1.1.1.40). Catalysed by malate dehydrogenase (oxaloacetate-decarboxylating)(NADP+): 125529545, 125542920, 125544726, 125551635.
4. Pyruvate <=> Phosphoenolpyruvate. ATP + Pyruvate + Orthophosphate <=> AMP + Phosphoenolpyruvate + Diphosphate (R00206, EC 2.7.9.1). Catalysed by pyruvate, orthophosphate dikinase: 125517347, 125517362.

## Reaction sequence 4
1. Nitrate <=> Nitrite. Nitrite + NAD+ + H2O <=> Nitrate + NADH + H+ (R00794, EC 1.7.1.1, 1.7.1.2). Catalysed by nitrate reductase (NAD(P)H): 125521818, 125528475. Alternatively: Nitrite + NADP+ + H2O <=> Nitrate + NADPH + H+ (R00796, EC 1.7.1.2, 1.7.1.3). Catalysed by nitrate reductase (NAD(P)H): 125521818, 125528475.
2. Nitrite <=> Ammonia. Ammonia + 2 H2O + 6 Oxidized ferredoxin <=> Nitrite + 6 Reduced ferredoxin + 6 H+ (R00790, EC 1.7.7.1). Catalysed by ferredoxin-nitrite reductase: NIR1 (125514849).

## Reaction sequence 5
1. Phosphoenolpyruvate <=> Oxaloacetate. Reaction R00345 (125512544, 125517428, 125520902, 125542213, 125544794, PPC4), as in step 1 of reaction sequence 3.
2. Oxaloacetate <=> L-Aspartate. L-Aspartate + 2-Oxoglutarate <=> Oxaloacetate + L-Glutamate (R00355, EC 2.6.1.1). Catalysed by aspartate aminotransferase, mitochondrial: 125522030.
3. L-Aspartate <=> Oxaloacetate. Reaction R00355 (125522030), as in step 2 of reaction sequence 5.
4. Oxaloacetate <=> (S)-Malate. (S)-Malate + NAD+ <=> Oxaloacetate + NADH + H+ (R00342, EC 1.1.1.37). Catalysed by malate dehydrogenase: 125531389; malate dehydrogenase: 125506937, 125520151, 125525771, 125530156, 125530273, 125544281, 125544286.
5. (S)-Malate <=> Pyruvate. (S)-Malate + NAD+ <=> Pyruvate + CO2 + NADH + H+ (R00214, EC 1.1.1.39). Catalysed by malate dehydrogenase (decarboxylating): 125509222, NAD-ME2 (125509229), NAD-ME1 (125537282).
6. Pyruvate <=> L-Alanine. L-Alanine + 2-Oxoglutarate <=> Pyruvate + L-Glutamate (R00258, EC 2.6.1.2). Catalysed by alanine transaminase: 125509379, 125528046, 125536289, 125536291, 125548043; glutamate--glyoxylate aminotransferase: 125537550.
7. L-Alanine <=> Pyruvate. Reaction R00258 (125509379, 125528046, 125536289, 125536291, 125548043, 125537550), as in step 6 of reaction sequence 5.
8. Pyruvate <=> Phosphoenolpyruvate. Reaction R00206 (125517347, 125517362), as in step 4 of reaction sequence 3.

## Further reactions
* Acetyl-CoA <=> Malonyl-CoA. ATP + Acetyl-CoA + HCO3- <=> ADP + Orthophosphate + Malonyl-CoA (R00742, EC 6.4.1.2). Catalysed by acetyl-CoA carboxylase / biotin carboxylase 1: 125529656, 125535388, 125546037.
* 3-Hydroxypropionyl-CoA <=> Propenoyl-CoA. 3-Hydroxypropionyl-CoA <=> Propenoyl-CoA + H2O (R03045, EC 4.2.1.17). Catalysed by enoyl-CoA hydratase: ECHIA (125531014).
* Succinate <=> Fumarate. Quinone + Succinate <=> Hydroquinone + Fumarate (R02164, EC 1.3.5.1). Catalysed by succinate dehydrogenase (ubiquinone) flavoprotein subunit: 125510763, 125537386, 125537391; succinate dehydrogenase (ubiquinone) iron-sulfur subunit: 125518009, SDH2-3 (125556048); succinate dehydrogenase (ubiquinone) cytochrome b560 subunit: 125536824, 125536828, 125536831; succinate dehydrogenase (ubiquinone) subunit 4: 125515267, 125545915.
* Fumarate <=> (S)-Malate. (S)-Malate <=> Fumarate + H2O (R01082, EC 4.2.1.2). Catalysed by fumarate hydratase, class II: LOC125551708 (125551708).
* Succinate semialdehyde <=> 4-Hydroxybutanoic acid. 4-Hydroxybutanoic acid + NADP+ <=> Succinate semialdehyde + H+ + NADPH (R09281, EC 1.1.1.-). Catalysed by glyoxylate/succinic semialdehyde reductase: GLYR1 (125516309), GLYR2 (125530540).
* Crotonoyl-CoA <=> (S)-3-Hydroxybutanoyl-CoA. (S)-3-Hydroxybutanoyl-CoA <=> Crotonoyl-CoA + H2O (R03026, EC 4.2.1.17). Catalysed by enoyl-CoA hydratase: ECHIA.
* Acetoacetyl-CoA <=> Acetyl-CoA. 2 Acetyl-CoA <=> CoA + Acetoacetyl-CoA (R00238, EC 2.3.1.9). Catalysed by acetyl-CoA C-acetyltransferase: 125507025, 125527965.
* 2-Oxoglutarate <=> Isocitrate. Isocitrate + NADP+ <=> 2-Oxoglutarate + CO2 + NADPH + H+ (R00267, EC 1.1.1.42). Catalysed by isocitrate dehydrogenase: 125531324, 125538972, 125544252.
* Isocitrate <=> cis-Aconitate. Isocitrate <=> cis-Aconitate + H2O (R01900, EC 4.2.1.3). Catalysed by aconitate hydratase: 125521472, 125530875, 125531209, 125543650.
* cis-Aconitate <=> Citrate. Citrate <=> cis-Aconitate + H2O (R01325, EC 4.2.1.3). Catalysed by aconitate hydratase: 125521472, 125530875, 125531209, 125543650.
* Citrate <=> Acetyl-CoA. ATP + Citrate + CoA <=> ADP + Orthophosphate + Acetyl-CoA + Oxaloacetate (R00352, EC 2.3.3.8). Catalysed by ATP citrate (pro-S)-lyase: 125508108, 125520618, 125530651, 125543959, 125551306.
* Oxaloacetate + Acetyl-CoA <=> Citrate. Citrate + CoA <=> Acetyl-CoA + H2O + Oxaloacetate (R00351, EC 2.3.3.1). Catalysed by citrate synthase: 125510774, 125517598.
* Isocitrate <=> Oxalosuccinate. Isocitrate + NADP+ <=> Oxalosuccinate + NADPH + H+ (R01899, EC 1.1.1.42). Catalysed by isocitrate dehydrogenase: 125531324, 125538972, 125544252.
* Oxalosuccinate <=> 2-Oxoglutarate. Oxalosuccinate <=> 2-Oxoglutarate + CO2 (R00268, EC 1.1.1.42). Catalysed by isocitrate dehydrogenase: 125531324, 125538972, 125544252.
* 2-Oxoglutarate <=> L-Glutamate. L-Glutamate + NADP+ + H2O <=> 2-Oxoglutarate + Ammonia + NADPH + H+ (R00248, EC 1.4.1.3, 1.4.1.4). Catalysed by glutamate dehydrogenase (NAD(P)+): 125528361, 125547110, 125547111; glutamate dehydrogenase (NADP+): 125543760.
* Delta1-Piperideine-2-carboxylate <=> L-Pipecolate. L-Pipecolate + NADP+ <=> Delta1-Piperideine-2-carboxylate + NADPH + H+ (R02203, EC 1.5.1.1). Catalysed by 1-piperideine-2-carboxylate/1-pyrroline-2-carboxylate reductase [NAD(P)H]: 125510637.
* 2-Oxoadipate <=> (R)-2-Hydroxyglutarate. 2-Oxoadipate + Oxygen <=> (R)-2-Hydroxyglutarate + CO2 (R13011, EC 1.13.11.93). Catalysed by 2-oxoadipate dioxygenase/decarboxylase: 125508496, 125508505.
* Glycine <=> L-Serine. 5,10-Methylenetetrahydrofolate + Glycine + H2O <=> Tetrahydrofolate + L-Serine (R00945, EC 2.1.2.1). Catalysed by glycine hydroxymethyltransferase: 125513798, SHM4 (125540044), 125550567.
* L-Serine <=> Hydroxypyruvate. L-Serine + Glyoxylate <=> Hydroxypyruvate + Glycine (R00588, EC 2.6.1.45). Catalysed by alanine-glyoxylate transaminase / serine-glyoxylate transaminase / serine-pyruvate transaminase: AGT (125524698).
* Hydroxypyruvate <=> D-Glycerate. D-Glycerate + NAD+ <=> Hydroxypyruvate + NADH + H+ (R01388, EC 1.1.1.29, 1.1.1.81). Catalysed by glycerate dehydrogenase: HPR (125515797); glyoxylate/hydroxypyruvate reductase: 125522524, 125535109, 125540693.
* 2-Phospho-D-glycerate <=> Phosphoenolpyruvate. 2-Phospho-D-glycerate <=> Phosphoenolpyruvate + H2O (R00658, EC 4.2.1.11). Catalysed by enolase 1/2/3: 125506936, 125506942, ENO1 (125509174), 125520339, ENOC (125552178), 125552222.
* 5-Carboxy-2-pentenoyl-CoA <=> (3S)-3-Hydroxyadipyl-CoA. 5-Carboxy-2-pentenoyl-CoA + H2O <=> (3S)-3-Hydroxyadipyl-CoA (R06942, EC 4.2.1.17). Catalysed by enoyl-CoA hydratase: ECHIA.
* (3S)-3-Hydroxyadipyl-CoA <=> 3-Oxoadipyl-CoA. (3S)-3-Hydroxyadipyl-CoA + NAD+ <=> 3-Oxoadipyl-CoA + NADH + H+ (R06941, EC 1.1.1.157). Catalysed by 3-hydroxybutyryl-CoA dehydrogenase: 125545032.
* Acetate <=> Acetyl-CoA. ATP + Acetate + CoA <=> AMP + Diphosphate + Acetyl-CoA (R00235, EC 6.2.1.1). Catalysed by acetyl-CoA synthetase: LOC125515440 (125515440), 125529917, LOC125537987 (125537987); acetate/butyrate---CoA ligase: 125551919, 125551920.
* 10-Formyltetrahydrofolate <=> 5,10-Methenyltetrahydrofolate. 5,10-Methenyltetrahydrofolate + H2O <=> 10-Formyltetrahydrofolate + H+ (R01655, EC 3.5.4.9). Catalysed by methylenetetrahydrofolate dehydrogenase (NADP+) / methenyltetrahydrofolate cyclohydrolase: 125509096, EMB3127 (125514341), 125549690.
* 5,10-Methenyltetrahydrofolate <=> 5,10-Methylenetetrahydrofolate. 5,10-Methylenetetrahydrofolate + NADP+ <=> 5,10-Methenyltetrahydrofolate + NADPH (R01220, EC 1.5.1.5). Catalysed by methylenetetrahydrofolate dehydrogenase (NADP+) / methenyltetrahydrofolate cyclohydrolase: 125509096, EMB3127, 125549690.
* 5,10-Methylenetetrahydrofolate <=> 5-Methyltetrahydrofolate. 5-Methyltetrahydrofolate + NAD+ <=> 5,10-Methylenetetrahydrofolate + NADH + H+ (R07168, EC 1.5.1.54). Catalysed by methylenetetrahydrofolate reductase (NADH): 125511119, 125528244.
* (2R)-3-Sulfolactate <=> 3-Sulfopyruvate. (2R)-3-Sulfolactate + NAD+ <=> 3-Sulfopyruvate + NADH + H+ (R07136, EC 1.1.1.37). Catalysed by malate dehydrogenase: 125531389; malate dehydrogenase: 125506937, 125520151, 125525771, 125530156, 125530273, 125544281, 125544286.
* L-Aspartate <=> 4-Phospho-L-aspartate. ATP + L-Aspartate <=> ADP + 4-Phospho-L-aspartate (R00480, EC 2.7.2.4). Catalysed by aspartate kinase: 125527144, 125545829, 125553152, 125554977; bifunctional aspartokinase / homoserine dehydrogenase 1: 125508986.
* 4-Phospho-L-aspartate <=> L-Aspartate 4-semialdehyde. L-Aspartate 4-semialdehyde + Orthophosphate + NADP+ <=> 4-Phospho-L-aspartate + NADPH + H+ (R02291, EC 1.2.1.11). Catalysed by aspartate-semialdehyde dehydrogenase: 125510667.
* 3-Oxopropanoate <=> Acetyl-CoA. 3-Oxopropanoate + CoA + NAD+ <=> Acetyl-CoA + CO2 + NADH + H+ (R00705, EC 1.2.1.18, 1.2.1.27). Catalysed by malonate-semialdehyde dehydrogenase (acetylating) / methylmalonate-semialdehyde dehydrogenase: ALDH6B2 (125539803).
* 3-Oxopropanoate <=> Acetyl-CoA. 3-Oxopropanoate + CoA + NADP+ <=> Acetyl-CoA + CO2 + NADPH + H+ (R00706, EC 1.2.1.18). Catalysed by malonate-semialdehyde dehydrogenase (acetylating) / methylmalonate-semialdehyde dehydrogenase: ALDH6B2.
* D-Fructose 6-phosphate <=> D-Fructose 1,6-bisphosphate. ATP + D-Fructose 6-phosphate <=> ADP + D-Fructose 1,6-bisphosphate (R00756, EC 2.7.1.11). Catalysed by 6-phosphofructokinase 1: 125509461, 125519733, 125525536, 125526987, PFK2 (125538693), 125543181, 125544655, 125551271.
* Oxaloacetate <=> Phosphoenolpyruvate. ATP + Oxaloacetate <=> ADP + Phosphoenolpyruvate + CO2 (R00341, EC 4.1.1.49). Catalysed by phosphoenolpyruvate carboxykinase (ATP): PCK1 (125552250).
* Sulfate <=> Adenylyl sulfate. ATP + Sulfate <=> Diphosphate + Adenylyl sulfate (R00529, EC 2.7.7.4). Catalysed by 3'-phosphoadenosine 5'-phosphosulfate synthase: 125510564, 125535166.
* Adenylyl sulfate <=> 3'-Phosphoadenylyl sulfate. ATP + Adenylyl sulfate <=> ADP + 3'-Phosphoadenylyl sulfate (R00509, EC 2.7.1.25). Catalysed by adenylylsulfate kinase: 125536402, 125536403, 125542630, 125552583; 3'-phosphoadenosine 5'-phosphosulfate synthase: 125510564, 125535166.
* Sulfite <=> Hydrogen sulfide. Hydrogen sulfide + 6 Oxidized ferredoxin + 3 H2O <=> Sulfite + 6 Reduced ferredoxin + 6 H+ (R00859, EC 1.8.7.1). Catalysed by sulfite reductase (ferredoxin): SIR (125530731).
* Acetaldehyde <=> Acetate. Acetaldehyde + NAD+ + H2O <=> Acetate + NADH + H+ (R00710, EC 1.2.1.3). Catalysed by aldehyde dehydrogenase (NAD+): 125508521, 125513904, 125513907, 125514471, 125525423, ALDH22A1 (125535556), 125539218, 125550836, 125550837; aldehyde dehydrogenase family 7 member A1: ALDH7B4 (125509339).
* Glycolate <=> Glyoxylate. Glycolate + NADP+ <=> Glyoxylate + NADPH + H+ (R00465, EC 1.1.1.79). Catalysed by glyoxylate/hydroxypyruvate reductase: 125522524, 125535109, 125540693; glyoxylate/succinic semialdehyde reductase: GLYR1, GLYR2.
* Glycolate <=> Glyoxylate. Glycolate + Oxygen <=> Glyoxylate + Hydrogen peroxide (R00475, EC 1.1.3.15). Catalysed by (S)-2-hydroxy-acid oxidase: 125509777, 125510868, 125536297, 125537363, 125539758.
* Glycolate <=> Glyoxylate. Glycolate + NAD+ <=> Glyoxylate + NADH + H+ (R00717, EC 1.1.1.29). Catalysed by glycerate dehydrogenase: HPR.
* 3-Hydroxypropanoate <=> 3-Oxopropanoate. 3-Hydroxypropanoate + NAD+ <=> 3-Oxopropanoate + NADH + H+ (R01608, EC 1.1.1.59). Catalysed by 3-hydroxyisobutyrate/3-hydroxypropionate dehydrogenase: 125522132.
* Succinate <=> Succinyl-CoA. ITP + Succinate + CoA <=> IDP + Orthophosphate + Succinyl-CoA (R00727, EC 6.2.1.4). Catalysed by succinyl-CoA synthetase alpha subunit: 125536519; succinyl-CoA synthetase beta subunit: 125513562.
* Fumarate + Acetoacetate <=> 4-Fumarylacetoacetate. Acetoacetate + Fumarate <=> 4-Fumarylacetoacetate + H2O (R01364, EC 3.7.1.2). Catalysed by fumarylacetoacetase: 125512149.
* (S)-Malate <=> Glyoxylate. (S)-Malate + CoA <=> Acetyl-CoA + H2O + Glyoxylate (R00472, EC 2.3.3.9). Catalysed by malate synthase: MLS (125538786).
* Pyruvate <=> Phosphoenolpyruvate. ATP + Pyruvate <=> ADP + Phosphoenolpyruvate (R00200, EC 2.7.1.40). Catalysed by pyruvate kinase: PKP3 (125513345), LOC125528466 (125528466), PKP-ALPHA (125537037), LOC125540317 (125540317), LOC125543671 (125543671), PKP-BETA1 (125544293), LOC125550257 (125550257), LOC125550866 (125550866), LOC125553820 (125553820), 125553867.
* Pyruvate <=> Acetyl-CoA. Pyruvate + CoA + NAD+ <=> Acetyl-CoA + CO2 + NADH + H+ (R00209, EC 1.2.1.104). Catalysed by pyruvate dehydrogenase E1 component subunit alpha: 125514661, 125523132, 125534992; pyruvate dehydrogenase E1 component subunit beta: 125507651, 125509981, 125510514, 125519983, 125524992; dihydrolipoyl dehydrogenase: 125546125, 125550834, 125551018, 125551083; pyruvate dehydrogenase E2 component (dihydrolipoyllysine-residue acetyltransferase): EMB3003 (125508390), 125509279, 125511164, 125513274, LTA3 (125518934), 125523022, 125530031, 125530999.
* (S)-3-Hydroxybutanoyl-CoA <=> Acetoacetyl-CoA. (S)-3-Hydroxybutanoyl-CoA + NADP+ <=> Acetoacetyl-CoA + NADPH + H+ (R01976, EC 1.1.1.157). Catalysed by 3-hydroxybutyryl-CoA dehydrogenase: 125545032.
* L-Glutamate <=> 2-Oxoglutarate. L-Glutamate + NAD+ + H2O <=> 2-Oxoglutarate + Ammonia + NADH + H+ (R00243, EC 1.4.1.3). Catalysed by glutamate dehydrogenase (NAD(P)+): 125528361, 125547110, 125547111.
* 2-Oxoglutarate <=> Succinyl-CoA. 2-Oxoglutarate + CoA + NAD+ <=> Succinyl-CoA + CO2 + NADH + H+ (R08549, EC 1.2.1.105). Catalysed by 2-oxoglutarate dehydrogenase E1 component: 125535452, 125537920; dihydrolipoyl dehydrogenase: 125546125, 125550834, 125551018, 125551083; 2-oxoglutarate dehydrogenase E2 component (dihydrolipoamide succinyltransferase): 125535210, 125550591, 125550592, 125550595.
* L-Glutamate <=> 4-Aminobutanoate. L-Glutamate <=> 4-Aminobutanoate + CO2 (R00261, EC 4.1.1.15). Catalysed by glutamate decarboxylase: 125527202, 125527987, 125536965, 125538427, 125541752, 125542343, 125550441, 125550443, 125552387, 125554311.
* 4-Aminobutanoate <=> Succinate semialdehyde. 4-Aminobutanoate + Pyruvate <=> Succinate semialdehyde + L-Alanine (R10178, EC 2.6.1.96). Catalysed by 4-aminobutyrate---pyruvate transaminase: 125522203, 125539467.
* L-Glutamate <=> L-Glutamyl-tRNA(Glu). tRNA(Glu) + L-Glutamate + ATP <=> L-Glutamyl-tRNA(Glu) + Diphosphate + AMP (R05578, EC 6.1.1.17). Catalysed by glutamyl-tRNA synthetase: ERS (125513632), 125527400, 125543745.
* L-Glutamyl-tRNA(Glu) <=> (S)-4-Amino-5-oxopentanoate. L-Glutamyl-tRNA(Glu) + NADPH + H+ <=> (S)-4-Amino-5-oxopentanoate + tRNA(Glu) + NADP+ (R04109, EC 1.2.1.70). Catalysed by glutamyl-tRNA reductase: 125509214, 125520821, 125545411.
* (S)-4-Amino-5-oxopentanoate <=> 5-Aminolevulinate. 5-Aminolevulinate <=> (S)-4-Amino-5-oxopentanoate (R02272, EC 5.4.3.8). Catalysed by glutamate-1-semialdehyde 2,1-aminomutase: 125518296.
* 5-Aminolevulinate <=> Porphobilinogen. 2 5-Aminolevulinate <=> Porphobilinogen + 2 H2O (R00036, EC 4.2.1.24). Catalysed by porphobilinogen synthase: 125523710.
* Porphobilinogen <=> Hydroxymethylbilane. 4 Porphobilinogen + H2O <=> Hydroxymethylbilane + 4 Ammonia (R00084, EC 2.5.1.61). Catalysed by hydroxymethylbilane synthase: 125516233, HEMC (125516247).
* Hydroxymethylbilane <=> Uroporphyrinogen III. Hydroxymethylbilane <=> Uroporphyrinogen III + H2O (R03165, EC 4.2.1.75). Catalysed by uroporphyrinogen-III synthase: HEMD (125529948).
* Uroporphyrinogen III <=> Precorrin 2. 2 S-Adenosyl-L-methionine + Uroporphyrinogen III <=> 2 S-Adenosyl-L-homocysteine + Precorrin 2 (R03194, EC 2.1.1.107). Catalysed by uroporphyrin-III C-methyltransferase: UPM1 (125544071).

The pathway described above: Microbial metabolism in diverse environments - Triticum urartu (red wild einkorn wheat)
KEGG pathway tua01120
Class: Pathway map
